AGORA2 Erysipelotrichaceae nov ERR171269: Plant polysaccharide degradation
Organism: Erysipelotrichaceae nov ERR171269
4 reactions and 4 genes.

reaction | equation | compartment | EC | gene rule | PMID
a-galactosidase (stachyose) | H2O + Stachyose ⇌ D-Galactose + Raffinose | cytosol | 3.2.1.22 | ERR171269.contigs.RAST.CDS.1366 | -
Raffinose galactohydrolase | H2O + Raffinose → D-Galactose + Sucrose | cytosol | 3.2.1.22 | ERR171269.contigs.RAST.CDS.1366 | -
raffinose hydrolyzing enzyme | H2O + Raffinose → D-Fructose + Melibiose | cytosol | 3.2.1.26 | ERR171269.contigs.RAST.CDS.929 or ERR171269.contigs.RAST.CDS.2236 or ERR171269.contigs.RAST.CDS.866 | -
a-galactosidase (melibiose) | H2O + Melibiose → D-Galactose + D-glucose | cytosol | 3.2.1.22 | ERR171269.contigs.RAST.CDS.1366 | -

Genes: ERR171269.contigs.RAST.CDS.1366, ERR171269.contigs.RAST.CDS.929, ERR171269.contigs.RAST.CDS.2236, ERR171269.contigs.RAST.CDS.866